Two-component system - Erythrobacter litoralis HTCC2594
KEGG pathway eli02020
Organism: Erythrobacter litoralis HTCC2594 (Prokaryotes > Bacteria > Alphaproteobacteria > Erythrobacter)
The steps and any description are KEGG's general ones. This genome's genes are matched to them by orthology.
Class: Environmental Information Processing > Signal transduction

## Interactions and regulation (reference wiring, genes placed by orthology)
- Orthophosphate is linked to ELI_05425 [phoR] (relation type not given).
- ELI_05425 [phoR] activates ELI_05400 [phoB] by phosphorylation.
- ELI_05400 [phoB] induces expression of ELI_11965 [ALP].
- Potassium cation activates ELI_02520 [kdpD].
- ELI_02520 [kdpD] activates ELI_02515 [kdpE] by phosphorylation.
- ELI_11825 [glnD] activates ELI_01665 [glnB].
- ELI_01665 [glnB] activates ELI_06280 [glnL].
- ELI_06280 [glnL] activates ELI_06275 [glnG] by phosphorylation.
- ELI_06275 [glnG] induces expression of ELI_01660 [glnA].
- Nitrogen is linked to ELI_06280 [glnL] and ELI_06270 [ntrY] (relation type not given).
- ELI_06270 [ntrY] activates ELI_06265 [ntrX] by phosphorylation.
- ELI_02130 [chvG] activates ELI_02135 [chvI] by phosphorylation.
- The complex of ELI_11265 [cheA] + ELI_05940 [mcp]/ELI_11235 [mcp] + ELI_11260 [cheW] activates ELI_11255 [cheY] and ELI_11250 [cheB] by phosphorylation.
- ELI_11250 [cheB] inhibits ELI_05940 [mcp]/ELI_11235 [mcp] by demethylation.
- ELI_11245 [cheR] activates ELI_05940 [mcp]/ELI_11235 [mcp] by methylation.
- ELI_14085 [divK] indirectly inhibits ELI_07735 [cckA].
- ELI_07735 [cckA] activates ELI_01190 [chpT] by phosphorylation.
- ELI_01190 [chpT] inhibits ELI_07690 [cpdR] by phosphorylation.
- ELI_01190 [chpT] activates ELI_14230 [ctrA] by phosphorylation.

## Genes
- ELI_05425: two-component signal transduction histidine kinase [K07636; EC 2.7.13.3]
- ELI_05400: phosphate regulon response regulator [K07657]
- ELI_11965: alkaline phosphatase family protein [K01077; EC 3.1.3.1]
- ELI_12380: alkaline phosphatase, putative [K01113; EC 3.1.3.1]
- ELI_00960: alkaline phosphatase D [K01113; EC 3.1.3.1]
- ELI_02310: putative phosphodiesterase/alkaline phosphatase D [K01113; EC 3.1.3.1]
- ELI_11865: phosphate binding protein, putative [K02040]
- ELI_11340: trypsin-like serine protease [K04771; EC 3.4.21.107]
- ELI_08750: putative protease [K04771; EC 3.4.21.107]
- ELI_04510: hypothetical protein [K07810]
- ELI_04500: heavy metal RND efflux membrane fusion protein, CzcB family protein [K07798]
- ELI_04505: heavy metal RND efflux transporter, CzcA family protein [K07787]
- ELI_02520: probable sensor protein [K07646; EC 2.7.13.3]
- ELI_02515: putative two-component system response regulator [K07667]
- ELI_12850: cytochrome c oxidase assembly protein [K02259; EC 1.17.99.9]
- ELI_04235: levansucrase [K00692; EC 2.4.1.10]
- ELI_10565: chromosomal replication initiator protein [K02313]
- ELI_02130: two-component signal transduction histidine kinase [K14980; EC 2.7.13.3]
- ELI_02135: two-component response regulator [K14981]
- ELI_03140: putative citrate lyase beta chain [K01644; EC 4.1.3.34]
- ELI_00420: citrate lyase beta chain [K01644; EC 4.1.3.34]
- ELI_12895: two-component response regulator [K08083]
- ELI_09265: two-component regulator [K07684]
- ELI_09590: putative fatty acid desaturase [K10255; EC 1.14.19.23, 1.14.19.45]
- ELI_05000: hypothetical protein [K02651]
- ELI_00140: hypothetical protein [K02651]
- ELI_05005: hypothetical protein [K02651]
- ELI_01525: pilus assembly protein CpaB [K02279]
- ELI_01520: type II secretion system protein [K02280]
- ELI_01510: hypothetical protein [K02282]
- ELI_02415: pilus assembly protein CpaF [K02283; EC 7.4.2.8]
- ELI_01505: hypothetical protein [K12510]
- ELI_01500: hypothetical protein [K12511]
- ELI_11825: uridylyltransferase [K00990; EC 2.7.7.59]
- ELI_01665: nitrogen regulatory protein PII [K04751]
- ELI_06280: nitrogen regulatory signal transduction histidine kinase NtrB [K07708; EC 2.7.13.3]
- ELI_06275: NtrC, nitrogen regulation protein NtrC [K07712]
- ELI_01660: glutamine synthetase [K01915; EC 6.3.1.2]
- ELI_06270: two-component signal transduction histidine kinase [K13598; EC 2.7.13.3]
- ELI_06265: two-component response regulator [K13599]
- ELI_00285: hypothetical protein [K00626; EC 2.3.1.9]
- ELI_00045: putative acetyl-CoA acyltransferase [K00626; EC 2.3.1.9]
- ELI_06705: acetyl-CoA acetyltransferase [K00626; EC 2.3.1.9]
- ELI_12035: putative thiolase [K00626; EC 2.3.1.9]
- ELI_01475: putative acetyl-CoA acyltransferase [K00626; EC 2.3.1.9]
- ELI_12090: putative 3-ketoacyl-CoA thiolase/acetyl-CoA acetyltransferase [K00626; EC 2.3.1.9]
- ELI_14235: sigma54-like protein [K03092]
- ELI_11245: protein-glutamate O-methyltransferase [K00575; EC 2.1.1.80]
- ELI_05940: putative chemotaxis protein [K03406]
- ELI_11235: methyl-accepting chemotaxis receptor/sensory transducer [K03406]
- ELI_11260: hypothetical protein [K03408]
- ELI_11265: chemotaxis protein CheA [K03407; EC 2.7.13.3]
- ELI_11255: chemotaxis response regulator [K03413]
- ELI_11250: protein-glutamate methylesterase [K03412; EC 3.1.1.61, 3.5.1.44]
- ELI_14085: two-component response regulator [K11443]
- ELI_07735: two-component response regulator [K13587; EC 2.7.13.3]
- ELI_01190: hypothetical protein [K13588]
- ELI_14230: DNA-binding response regulator CtrA [K13584]
- ELI_07690: Response regulator [K13589]
- ELI_09055: probable transcriptional regulatory protein, LuxR family protein [K14987]
- ELI_14055: Cyclic nucleotide-binding [K10914]
- ELI_06810: regulator of pathogenicity factor [K13816]
- ELI_13635: ubiquinol-cytochrome-c reductase [K00411; EC 7.1.1.8]
- ELI_13640: PetB [K00412]
- ELI_13645: Cytochrome c1, heme protein precursor [K00413]
- ELI_10285: cytochrome C [K08738]
- ELI_11220: cytochrome c family protein [K08738]
- ELI_12915: outer membrane protein TolC, putative [K12340]
- ELI_06860: putative polysaccharide export protein, outer membrane [K01991]
- ELI_12190: GumB [K01991]
- ELI_13390: GumB [K01991]
- ELI_05130: protein-tyrosine-phosphatase [K25307; EC 3.1.3.48]
- ELI_13265: udp-n-acetylglucosamine 2-epimerase protein [K01791; EC 5.1.3.14]
- ELI_13275: UDP-N-acetyl-D-mannosaminuronic acid dehydrogenase [K02472; EC 1.1.1.336]
